Cardiolipin Biosynthesis CL(i-14:0/22:0/i-22:0/24:0) (PW345555)

Organism: Mus musculus
Category: Metabolic
Propagated by homology from PW255159

Reactions among these elements:
1. Dihydroxyacetone phosphate + NADH => Glycerol 3-phosphate + NAD; catalysed by Glycerol-3-phosphate dehydrogenase [NAD(+)], cytoplasmic (Gpd1)
2. Isotetradecanoyl-CoA + Glycerol 3-phosphate => Coenzyme A + LysoPA(i-14:0/0:0); catalysed by Glycerol-3-phosphate acyltransferase

Proteins:
Glycerol-3-phosphate dehydrogenase [NAD(+)], cytoplasmic (Gpd1, P13707); Glycerol-3-phosphate dehydrogenase [NAD(+)], cytoplasmic (Gpd1, Q5DTS5); 1-Acyl-sn-glycerol-3-phosphate acyltransferase epsilon (Agpat5, Q9D1E8); 1-acyl-sn-glycerol-3-phosphate acyltransferase epsilon (Agpat5, Q8CGN6); Phosphatidate cytidylyltransferase 2 (Cds2, Q99L43); Phosphatidate cytidylyltransferase 2 (Cds2, Q6NSU1); CDP-diacylglycerol--glycerol-3-phosphate 3-phosphatidyltransferase, mitochondrial (Pgs1, Q8BHF7); CDP-diacylglycerol--glycerol-3-phosphate 3-phosphatidyltransferase, mitochondrial (Pgs1, Q8R4R7); Phosphatidylglycerophosphatase and protein-tyrosine phosphatase 1 (Ptpmt1, Q66GT5); Phosphatidylglycerophosphatase and protein-tyrosine phosphatase 1 (Ptpmt1, Q9D622); Glycerol-3-phosphate acyltransferase; Cardiolipin synthase

Genes in the diagram:
Gpam, Crls1

Metabolites:
Coenzyme A; Cytidine monophosphate; Cytidine triphosphate; Dihydroxyacetone phosphate; Docosanoyl-CoA; Glycerol 3-phosphate; Hydrogen Ion; Isotetradecanoyl-CoA; LysoPA(i-14:0/0:0); NAD; NADH; PG(16:0/16:0); Phosphate; Pyrophosphate; Water

Summary:
Cardiolipin (CL) is an important component of the inner mitochondrial membrane where it constitutes about 20% of the total lipid composition. It is essential for the optimal function of numerous enzymes that are involved in mitochondrial energy metabolism (Wikipedia). Cardiolipin biosynthesis occurs mainly in the mitochondria, but there also exists an alternative synthesis route for CDP-diacylglycerol that takes place in the endoplasmic reticulum. This second route may supplement this pathway. All membrane-localized enzymes are coloured dark green in the image. First, dihydroxyacetone phosphate (or glycerone phosphate) from glycolysis is used by the cytosolic enzyme glycerol-3-phosphate dehydrogenase [NAD(+)] to synthesize sn-glycerol 3-phosphate. Second, the mitochondrial outer membrane enzyme glycerol-3-phosphate acyltransferase esterifies an acyl-group to the sn-1 position of sn-glycerol 3-phosphate to form 1-acyl-sn-glycerol 3-phosphate (lysophosphatidic acid or LPA). Third, the enzyme 1-acyl-sn-glycerol-3-phosphate acyltransferase converts LPA into phosphatidic acid (PA or 1,2-diacyl-sn-glycerol 3-phosphate) by esterifying an acyl-group to the sn-2 position of the glycerol backbone. PA is then transferred to the inner mitochondrial membrane to continue cardiolipin synthesis. Fourth, magnesium-dependent phosphatidate cytidylyltransferase catalyzes the conversion of PA into CDP-diacylglycerol. Fifth, CDP-diacylglycerol--glycerol-3-phosphate 3-phosphatidyltransferase synthesizes phosphatidylglycerophosphate (PGP). Sixth, phosphatidylglycerophosphatase and protein-tyrosine phosphatase dephosphorylates PGP to form phosphatidylglycerol (PG). Last, cardiolipin synthase catalyzes the synthesis of cardiolipin by transferring a phosphatidyl group from a second CDP-diacylglycerol to PG. It requires a divalent metal cation cofactor.